Arginine and proline metabolism in an organism or community that the file does not name
Subsystem of CoolingWater_MM_SEED_model (rprops/Ramlibacter--CW), a genome-scale metabolic model of an organism or community that the file does not name. It holds 60 reactions and 50 genes.
The model file names no subsystems; reactions are grouped by the subsystem or pathway that their identifiers have in BiGG, VMH, KEGG or MetaCyc, so a group may be only a fragment of its pathway.

1. 1 Pyrroline 4 hydroxy 2 carboxylate aminohydrolase decyclizing c1 (rxn01635_c1), EC 3.5.4.22
   NH3 + 2,5-Dioxopentanoate -> H2O + H+ + 1-Pyrroline-4-hydroxy-2-carboxylate  (cytosol_1)
   Genes: Ga0182881_10524 or Ga0182881_109742

2. L-glutamate 5-semialdehyde dehydratase (spontaneous) (rxn02374_c1)
   L-Glutamate5-semialdehyde -> H2O + H+ + 1-Pyrroline-5-carboxylate  (cytosol_1)
   Genes: unknown gene

3. L Proline NADP plus 5 oxidoreductase c1 (rxn00931_c1), EC 1.5.1.2
   NADP + L-Proline <-> NADPH + 2 H+ + 1-Pyrroline-5-carboxylate  (cytosol_1)
   Genes: Ga0182881_11154

4. L Proline NAD plus 5 oxidoreductase c1 (rxn00929_c1), EC 1.5.1.2
   NAD + L-Proline <-> NADH + 2 H+ + 1-Pyrroline-5-carboxylate  (cytosol_1)
   Genes: Ga0182881_11154

5. gamma-glutamyl-gamma aminobutyric acid dehydrogenase (rxn05127_c1), EC 1.2.1.-
   H2O + NADP + gamma-glutamyl-gamma-butyraldehyde -> NADPH + 2 H+ + gamma-Glutamyl-GABA  (cytosol_1)
   Genes: Ga0182881_1107106

6. 4 Guanidinobutanamide amidohydrolase c1 (rxn02275_c1), EC 3.5.1.4
   H2O + 4-Guanidinobutanamide -> NH3 + 4-Guanidinobutanoate  (cytosol_1)
   Genes: Ga0182881_11331

7. Agmatine amidinohydrolase c1 (rxn00858_c1), EC 3.5.3.11
   H2O + Agmatine -> Urea + Putrescine  (cytosol_1)
   Genes: Ga0182881_105410

8. 4 Aminobutyraldehyde NAD plus oxidoreductase c1 (rxn01459_c1), EC 1.2.1.3
   H2O + NADP + 4-Aminobutanal -> NADPH + 2 H+ + GABA  (cytosol_1)
   Genes: Ga0182881_110011

9. 4 aminobutanal NAD plus 1 oxidoreductase c1 (rxn01851_c1), EC 1.2.1.-, 1.2.1.19, 1.2.1.3
   H2O + NAD + 4-Aminobutanal -> NADH + 2 H+ + GABA  (cytosol_1)
   Genes: Ga0182881_110011 or Ga0182881_1107106

10. rxn05126 (rxn05126_c1), EC 1.2.1.-
   H2O + NAD + gamma-glutamyl-gamma-butyraldehyde -> NADH + 2 H+ + gamma-Glutamyl-GABA  (cytosol_1)
   Genes: Ga0182881_1107106

11. L Glutamate 5 semialdehyde NAD plus oxidoreductase c1 (rxn00183_c1), EC 1.2.1.88, 1.5.1.12
   H2O + NAD + L-Glutamate5-semialdehyde -> NADH + L-Glutamate + 2 H+  (cytosol_1)
   Genes: Ga0182881_109144

12. urea 1 carboxylate amidohydrolase c1 (rxn00002_c1), EC 3.5.1.54
   H2O + 3 H+ + Allophanate -> 2 CO2 + 2 NH3  (cytosol_1)
   Genes: Ga0182881_10405 and Ga0182881_10406

13. Agmatine iminohydrolase c1 (rxn01029_c1), EC 3.5.3.12
   H2O + Agmatine -> NH3 + N-Carbamoylputrescine  (cytosol_1)
   Genes: Ga0182881_11332

14. trans 4 Hydroxy L proline 2 epimerase c2 (rxn02360_c2), EC 5.1.1.8
   trans-4-Hydroxy-L-proline <-> cis-4-Hydroxy-D-proline  (cytosol_2)
   Genes: Ga0182890_10758

15. 1 Pyrroline 4 hydroxy 2 carboxylate aminohydrolase decyclizing c2 (rxn01635_c2), EC 3.5.4.22
   NH3 + 2,5-Dioxopentanoate -> H2O + H+ + 1-Pyrroline-4-hydroxy-2-carboxylate  (cytosol_2)
   Genes: Ga0182890_10757 or Ga0182890_109124

16. L-glutamate 5-semialdehyde dehydratase (spontaneous) (rxn02374_c2)
   L-Glutamate5-semialdehyde -> H2O + H+ + 1-Pyrroline-5-carboxylate  (cytosol_2)
   Genes: unknown gene

17. L Proline NADP plus 5 oxidoreductase c2 (rxn00931_c2), EC 1.5.1.2
   NADP + L-Proline <-> NADPH + 2 H+ + 1-Pyrroline-5-carboxylate  (cytosol_2)
   Genes: Ga0182890_10920

18. L Proline NAD plus 5 oxidoreductase c2 (rxn00929_c2), EC 1.5.1.2
   NAD + L-Proline <-> NADH + 2 H+ + 1-Pyrroline-5-carboxylate  (cytosol_2)
   Genes: Ga0182890_10920

19. N2 Acetyl L ornithine 2 oxoglutarate aminotransferase c2 (rxn01637_c2), EC 2.6.1.11
   2-Oxoglutarate + N-Acetylornithine <-> L-Glutamate + 2-Acetamido-5-oxopentanoate  (cytosol_2)
   Genes: Ga0182890_108120

20. acetyl CoA L glutamate N acetyltransferase c2 (rxn00192_c2), EC 2.3.1.1
   Acetyl-CoA + L-Glutamate -> CoA + N-Acetyl-L-glutamate + H+  (cytosol_2)
   Genes: unknown gene

21. ATP N acetyl L glutamate 5 phosphotransferase c2 (rxn01917_c2), EC 2.7.2.8
   ATP + N-Acetyl-L-glutamate <-> ADP + n-acetylglutamyl-phosphate  (cytosol_2)
   Genes: Ga0182890_108122 or Ga0182890_108122

22. N acetyl L glutamate 5 semialdehyde NADP plus 5 oxidoreductase phosphrylating c2 (rxn02465_c2), EC 1.2.1.38
   NADPH + H+ + n-acetylglutamyl-phosphate -> NADP + Phosphate + 2-Acetamido-5-oxopentanoate  (cytosol_2)
   Genes: Ga0182890_108119

23. L Arginine amidinohydrolase c2 (rxn00394_c2), EC 3.5.3.1
   H2O + L-Arginine -> Ornithine + Urea  (cytosol_2)
   Genes: Ga0182890_110114

24. L ornithine carboxy lyase putrescine forming c2 (rxn00470_c2), EC 4.1.1.17
   Ornithine + H+ -> CO2 + Putrescine  (cytosol_2)
   Genes: Ga0182890_106183

25. N2 Acetyl L ornithine amidohydrolase c2 (rxn00469_c2), EC 3.5.1.14, 3.5.1.16
   H2O + N-Acetylornithine <-> Acetate + Ornithine  (cytosol_2)
   Genes: Ga0182890_108123

26. L Arginine 4 aminobutanoate amidinotransferase c2 (rxn01461_c2), EC 2.1.4.1
   L-Arginine + GABA <-> Ornithine + 4-Guanidinobutanoate  (cytosol_2)
   Genes: Ga0182890_111105

27. Carbamoyl phosphate L ornithine carbamoyltransferase c2 (rxn01019_c2), EC 2.1.3.3
   Ornithine + Carbamoylphosphate -> Phosphate + H+ + Citrulline  (cytosol_2)
   Genes: Ga0182890_108121

28. 4 Aminobutyraldehyde NAD plus oxidoreductase c2 (rxn01459_c2), EC 1.2.1.3
   H2O + NADP + 4-Aminobutanal -> NADPH + 2 H+ + GABA  (cytosol_2)
   Genes: Ga0182890_10112

29. 4 aminobutanal NAD plus 1 oxidoreductase c2 (rxn01851_c2), EC 1.2.1.-, 1.2.1.19, 1.2.1.3
   H2O + NAD + 4-Aminobutanal -> NADH + 2 H+ + GABA  (cytosol_2)
   Genes: Ga0182890_10112

30. L Glutamate 5 semialdehyde NAD plus oxidoreductase c2 (rxn00183_c2), EC 1.2.1.88, 1.5.1.12
   H2O + NAD + L-Glutamate5-semialdehyde -> NADH + L-Glutamate + 2 H+  (cytosol_2)
   Genes: Ga0182890_11013

31. urea 1 carboxylate amidohydrolase c2 (rxn00002_c2), EC 3.5.1.54
   H2O + 3 H+ + Allophanate -> 2 CO2 + 2 NH3  (cytosol_2)
   Genes: Ga0182890_1015 and Ga0182890_10227

32. Agmatine iminohydrolase c2 (rxn01029_c2), EC 3.5.3.12
   H2O + Agmatine -> NH3 + N-Carbamoylputrescine  (cytosol_2)
   Genes: Ga0182890_106378

33. proline racemase c2 (rxn00933_c2), EC 5.1.1.4
   L-Proline <-> D-Proline  (cytosol_2)
   Genes: Ga0182890_10758

34. Creatinine iminohydrolase c3 (rxn02090_c3), EC 3.5.4.1, 3.5.4.21
   H2O + H+ + Creatinine <-> NH3 + N-Methylhydantoin  (cytosol_3)
   Genes: Ga0182879_102518

35. 1 Pyrroline 4 hydroxy 2 carboxylate aminohydrolase decyclizing c3 (rxn01635_c3), EC 3.5.4.22
   NH3 + 2,5-Dioxopentanoate -> H2O + H+ + 1-Pyrroline-4-hydroxy-2-carboxylate  (cytosol_3)
   Genes: Ga0182879_102516

36. gamma-glutamyl-gamma aminobutyric acid dehydrogenase (rxn05127_c3), EC 1.2.1.-
   H2O + NADP + gamma-glutamyl-gamma-butyraldehyde -> NADPH + 2 H+ + gamma-Glutamyl-GABA  (cytosol_3)
   Genes: Ga0182879_1051117

37. Proline dehydrogenase c3 (rxn09188_c3), EC 1.5.99.8
   FAD + L-Proline <-> FADH2 + 1-Pyrroline-5-carboxylate  (cytosol_3)
   Genes: Ga0182879_101529

38. N2 Acetyl L ornithine 2 oxoglutarate aminotransferase c3 (rxn01637_c3), EC 2.6.1.11
   2-Oxoglutarate + N-Acetylornithine <-> L-Glutamate + 2-Acetamido-5-oxopentanoate  (cytosol_3)
   Genes: Ga0182879_105185

39. ATP L glutamate 5 phosphotransferase c3 (rxn00179_c3), EC 2.7.2.11
   ATP + L-Glutamate <-> ADP + L-Glutamyl 5-phosphate  (cytosol_3)
   Genes: Ga0182879_106530

40. L glutamate 5 semialdehyde NADP plus 5 oxidoreductase phosphorylating c3 (rxn02373_c3), EC 1.2.1.41
   NADPH + H+ + L-Glutamyl 5-phosphate -> NADP + Phosphate + L-Glutamate5-semialdehyde  (cytosol_3)
   Genes: Ga0182879_106716

41. L-glutamate 5-semialdehyde dehydratase (spontaneous) (rxn02374_c3)
   L-Glutamate5-semialdehyde -> H2O + H+ + 1-Pyrroline-5-carboxylate  (cytosol_3)
   Genes: unknown gene

42. L Ornithine 2 oxo acid aminotransferase c3 (rxn00467_c3), EC 2.6.1.13
   2-Oxoglutarate + Ornithine <-> L-Glutamate + L-Glutamate5-semialdehyde  (cytosol_3)
   Genes: Ga0182879_106714

43. acetyl CoA L glutamate N acetyltransferase c3 (rxn00192_c3), EC 2.3.1.1
   Acetyl-CoA + L-Glutamate -> CoA + H+ + N-Acetyl-L-glutamate  (cytosol_3)
   Genes: Ga0182879_106516 or Ga0182879_104713

44. N2 Acetyl L ornithine L glutamate N acetyltransferase c3 (rxn01636_c3), EC 2.3.1.35
   L-Glutamate + N-Acetylornithine <-> Ornithine + N-Acetyl-L-glutamate  (cytosol_3)
   Genes: Ga0182879_106516

45. L ornithine carboxy lyase putrescine forming c3 (rxn00470_c3), EC 4.1.1.17
   Ornithine + H+ -> CO2 + Putrescine  (cytosol_3)
   Genes: Ga0182879_101312

46. N2 Acetyl L ornithine amidohydrolase c3 (rxn00469_c3), EC 3.5.1.14, 3.5.1.16
   H2O + N-Acetylornithine <-> Acetate + Ornithine  (cytosol_3)
   Genes: (Ga0182879_1062107 or Ga0182879_1062108) or Ga0182879_103926

47. Carbamoyl phosphate L ornithine carbamoyltransferase c3 (rxn01019_c3), EC 2.1.3.3
   Ornithine + Carbamoylphosphate -> Phosphate + H+ + Citrulline  (cytosol_3)
   Genes: Ga0182879_105186

48. ATP N acetyl L glutamate 5 phosphotransferase c3 (rxn01917_c3), EC 2.7.2.8
   ATP + N-Acetyl-L-glutamate <-> ADP + n-acetylglutamyl-phosphate  (cytosol_3)
   Genes: Ga0182879_1062127 or Ga0182879_1062127

49. L Glutamate 5 semialdehyde NAD plus oxidoreductase c3 (rxn00183_c3), EC 1.2.1.88, 1.5.1.12
   H2O + NAD + L-Glutamate5-semialdehyde -> NADH + L-Glutamate + 2 H+  (cytosol_3)
   Genes: Ga0182879_101529

50. L arginine carboxy lyase agmatine forming c3 (rxn00405_c3), EC 4.1.1.19
   L-Arginine + H+ -> CO2 + Agmatine  (cytosol_3)
   Genes: Ga0182879_101312

51. L Arginine amidinohydrolase c3 (rxn00394_c3), EC 3.5.3.1
   H2O + L-Arginine -> Ornithine + Urea  (cytosol_3)
   Genes: Ga0182879_10636

52. Urea carbon dioxide ligase ADP forming c3 (rxn00560_c3), EC 6.3.4.6
   ATP + Urea + H2CO3 -> ADP + Phosphate + H+ + Allophanate  (cytosol_3)
   Genes: Ga0182879_105831

53. 4 Aminobutyraldehyde NAD plus oxidoreductase c3 (rxn01459_c3), EC 1.2.1.3
   H2O + NADP + 4-Aminobutanal <-> NADPH + 2 H+ + GABA  (cytosol_3)
   Genes: Ga0182879_101115 or Ga0182879_10892

54. L Proline 2 oxoglutarate oxygen oxidoreductase 4 hydroxylating c3 (rxn00932_c3), EC 1.14.11.2, 1.14.11.57
   O2 + 2-Oxoglutarate + L-Proline -> CO2 + Succinate + trans-4-Hydroxy-L-proline  (cytosol_3)
   Genes: Ga0182879_106546

55. trans 4 Hydroxy L proline acceptor oxidoreductase c3 (rxn02359_c3), EC 1.5.-.-
   FAD + trans-4-Hydroxy-L-proline <-> FADH2 + 3-Hydroxy-L-1-pyrroline-5-carboxylate  (cytosol_3)
   Genes: Ga0182879_101529

56. 4 aminobutanal NAD plus 1 oxidoreductase c3 (rxn01851_c3), EC 1.2.1.-, 1.2.1.19, 1.2.1.3
   H2O + NAD + 4-Aminobutanal -> NADH + 2 H+ + GABA  (cytosol_3)
   Genes: (Ga0182879_101115 or Ga0182879_10892) or Ga0182879_1051117

57. rxn05126 (rxn05126_c3), EC 1.2.1.-
   H2O + NAD + gamma-glutamyl-gamma-butyraldehyde -> NADH + 2 H+ + gamma-Glutamyl-GABA  (cytosol_3)
   Genes: Ga0182879_1051117

58. spermidine acceptor oxidoreductase c3 (rxn01401_c3), EC 1.5.3.14, 1.5.99.6
   1,3-Propanediamine + 4-Aminobutanal + H2O2 -> Spermidine + O2 + H2O  (cytosol_3)
   Genes: unknown gene

59. L ornithine ammonia lyase cyclizing L proline forming c1 (rxn00471_c1), EC 4.3.1.12
   NH3 + L-Proline -> Ornithine  (cytosol_1)
   Genes: unknown gene

60. L ornithine carboxy lyase putrescine forming c1 (rxn00470_c1), EC 4.1.1.17
   Ornithine + H+ -> CO2 + Putrescine  (cytosol_1)
   Genes: Ga0182881_10573